Pathway: Biosynthesis of amino acids - Frederiksenia canicola
KEGG pathway fcl01230
Organism: Frederiksenia canicola (Prokaryotes > Bacteria > other Gammaproteobacteria > Frederiksenia)
The steps and any description are KEGG's general ones. This genome's genes are matched to them by orthology.
Class: Pathway map

This map presents a modular architecture of the biosynthesis pathways of twenty amino acids, which may be viewed as consisting of the core part and its extensions. The core part is the KEGG module for conversion of three-carbon compounds from glyceraldehyde-3P to pyruvate, together with the pathways around serine and glycine. This KEGG module is the most conserved one in the KEGG MODULE database and is found in almost all the completely sequenced genomes. The extensions are the pathways containing the reaction modules RM001, RM033, RM032, and RM002 for biosynthesis of branched-chain amino acids (left) and basic amino acids (bottom), and the pathways for biosynthesis of histidine and aromatic amino acids (top right). It is interesting to note that the so-called essential amino acids that cannot be synthesized in human and other organisms generally appear in these extensions. Furthermore, the bottom extension of basic amino acids appears to be most divergent containing multiple pathways for lysine biosynthesis and multiple gene sets for arginine biosynthesis.

Valine/isoleucine biosynthesis, pyruvate => valine / 2-oxobutanoate => isoleucine (module M00019, complete in this genome):
(1) Pyruvate => (S)-2-Acetolactate. (S)-2-Acetolactate + CO2 <=> 2 Pyruvate (R00226, EC 2.2.1.6). Catalysed by acetolactate synthase I/II/III large subunit: A4G17_04585, A4G17_08495; acetolactate synthase I/III small subunit: A4G17_08500; acetolactate synthase II small subunit: A4G17_04590.
(2) (S)-2-Acetolactate <=> 3-Hydroxy-3-methyl-2-oxobutanoic acid (R05071, EC 1.1.1.86). Catalysed by ketol-acid reductoisomerase: A4G17_01685.
(3) 3-Hydroxy-3-methyl-2-oxobutanoic acid => (R)-2,3-Dihydroxy-3-methylbutanoate. (R)-2,3-Dihydroxy-3-methylbutanoate + NADP+ <=> 3-Hydroxy-3-methyl-2-oxobutanoic acid + NADPH + H+ (R04440, EC 1.1.1.86). Catalysed by ketol-acid reductoisomerase: A4G17_01685.
Alternative to steps 2-3: (S)-2-Acetolactate => (R)-2,3-Dihydroxy-3-methylbutanoate. (R)-2,3-Dihydroxy-3-methylbutanoate + NADP+ <=> (S)-2-Acetolactate + NADPH + H+ (R04439, EC 1.1.1.86). Catalysed by ketol-acid reductoisomerase: A4G17_01685.
(4) (R)-2,3-Dihydroxy-3-methylbutanoate => 3-Methyl-2-oxobutanoic acid. (R)-2,3-Dihydroxy-3-methylbutanoate <=> 3-Methyl-2-oxobutanoic acid + H2O (R04441, EC 4.2.1.9). Catalysed by dihydroxy-acid dehydratase: A4G17_04635.
(5) 3-Methyl-2-oxobutanoic acid <=> L-Valine. L-Valine + 2-Oxoglutarate <=> 3-Methyl-2-oxobutanoic acid + L-Glutamate (R01214, EC 2.6.1.42). Catalysed by branched-chain amino acid aminotransferase: A4G17_05555.
(6) New starting compound: 2-Oxobutanoate => (S)-2-Aceto-2-hydroxybutanoate. Pyruvate + 2-Oxobutanoate <=> (S)-2-Aceto-2-hydroxybutanoate + CO2 (R08648, EC 2.2.1.6). Catalysed by acetolactate synthase I/II/III large subunit: A4G17_04585, A4G17_08495; acetolactate synthase I/III small subunit: A4G17_08500; acetolactate synthase II small subunit: A4G17_04590.
(7) (S)-2-Aceto-2-hydroxybutanoate <=> (R)-3-Hydroxy-3-methyl-2-oxopentanoate (R05069, EC 1.1.1.86). Catalysed by ketol-acid reductoisomerase: A4G17_01685.
(8) (R)-3-Hydroxy-3-methyl-2-oxopentanoate => (R)-2,3-Dihydroxy-3-methylpentanoate. (R)-2,3-Dihydroxy-3-methylpentanoate + NADP+ <=> (R)-3-Hydroxy-3-methyl-2-oxopentanoate + NADPH + H+ (R05068, EC 1.1.1.86). Catalysed by ketol-acid reductoisomerase: A4G17_01685.
(9) (R)-2,3-Dihydroxy-3-methylpentanoate => (S)-3-Methyl-2-oxopentanoic acid. (R)-2,3-Dihydroxy-3-methylpentanoate <=> (S)-3-Methyl-2-oxopentanoic acid + H2O (R05070, EC 4.2.1.9). Catalysed by dihydroxy-acid dehydratase: A4G17_04635.
(10) (S)-3-Methyl-2-oxopentanoic acid <=> L-Isoleucine. L-Isoleucine + 2-Oxoglutarate <=> (S)-3-Methyl-2-oxopentanoic acid + L-Glutamate (R02199, EC 2.6.1.42). Catalysed by branched-chain amino acid aminotransferase: A4G17_05555.

Lysine biosynthesis, succinyl-DAP pathway, aspartate => lysine (module M00016, complete in this genome):
(1) L-Aspartate => 4-Phospho-L-aspartate. ATP + L-Aspartate <=> ADP + 4-Phospho-L-aspartate (R00480, EC 2.7.2.4). Catalysed by aspartate kinase: A4G17_07665; bifunctional aspartokinase / homoserine dehydrogenase 1: A4G17_05630.
(2) 4-Phospho-L-aspartate => L-Aspartate 4-semialdehyde. L-Aspartate 4-semialdehyde + Orthophosphate + NADP+ <=> 4-Phospho-L-aspartate + NADPH + H+ (R02291, EC 1.2.1.11). Catalysed by aspartate-semialdehyde dehydrogenase: A4G17_00650.
(3) L-Aspartate 4-semialdehyde => (2S,4S)-4-Hydroxy-2,3,4,5-tetrahydrodipicolinate. L-Aspartate 4-semialdehyde + Pyruvate <=> (2S,4S)-4-Hydroxy-2,3,4,5-tetrahydrodipicolinate + H2O (R10147, EC 4.3.3.7). Catalysed by 4-hydroxy-tetrahydrodipicolinate synthase: A4G17_06995.
(4) (2S,4S)-4-Hydroxy-2,3,4,5-tetrahydrodipicolinate => 2,3,4,5-Tetrahydrodipicolinate. 2,3,4,5-Tetrahydrodipicolinate + NAD+ + H2O <=> (2S,4S)-4-Hydroxy-2,3,4,5-tetrahydrodipicolinate + NADH + H+ (R04198, EC 1.17.1.8). Catalysed by 4-hydroxy-tetrahydrodipicolinate reductase: A4G17_07150. Alternatively: 2,3,4,5-Tetrahydrodipicolinate + NADP+ + H2O <=> (2S,4S)-4-Hydroxy-2,3,4,5-tetrahydrodipicolinate + NADPH + H+ (R04199, EC 1.17.1.8). Catalysed by 4-hydroxy-tetrahydrodipicolinate reductase: A4G17_07150.
(5) 2,3,4,5-Tetrahydrodipicolinate => N-Succinyl-2-L-amino-6-oxoheptanedioate. Succinyl-CoA + 2,3,4,5-Tetrahydrodipicolinate + H2O <=> CoA + N-Succinyl-2-L-amino-6-oxoheptanedioate (R04365, EC 2.3.1.117). Catalysed by 2,3,4,5-tetrahydropyridine-2,6-dicarboxylate N-succinyltransferase: A4G17_03650.
(6) N-Succinyl-2-L-amino-6-oxoheptanedioate => N-Succinyl-LL-2,6-diaminoheptanedioate. N-Succinyl-LL-2,6-diaminoheptanedioate + 2-Oxoglutarate <=> N-Succinyl-2-L-amino-6-oxoheptanedioate + L-Glutamate (R04475, EC 2.6.1.17). Catalysed by acetylornithine/N-succinyldiaminopimelate aminotransferase: A4G17_01005.
(7) N-Succinyl-LL-2,6-diaminoheptanedioate => LL-2,6-Diaminoheptanedioate. N-Succinyl-LL-2,6-diaminoheptanedioate + H2O <=> Succinate + LL-2,6-Diaminoheptanedioate (R02734, EC 3.5.1.18). Catalysed by succinyl-diaminopimelate desuccinylase: A4G17_01135.
(8) LL-2,6-Diaminoheptanedioate <=> meso-2,6-Diaminoheptanedioate (R02735, EC 5.1.1.7). Catalysed by diaminopimelate epimerase: A4G17_01845.
(9) meso-2,6-Diaminoheptanedioate => L-Lysine. meso-2,6-Diaminoheptanedioate <=> L-Lysine + CO2 (R00451, EC 4.1.1.20). Catalysed by diaminopimelate decarboxylase: A4G17_02475.

Methionine biosynthesis, aspartate => homoserine => methionine (module M00017, complete in this genome):
(1) L-Aspartate => 4-Phospho-L-aspartate. Reaction R00480 (A4G17_07665, A4G17_05630), as in step 1 of module M00016.
(2) 4-Phospho-L-aspartate => L-Aspartate 4-semialdehyde. Reaction R02291 (A4G17_00650), as in step 2 of module M00016.
(3) L-Aspartate 4-semialdehyde => L-Homoserine. L-Homoserine + NAD+ <=> L-Aspartate 4-semialdehyde + NADH + H+ (R01773, EC 1.1.1.3). Catalysed by bifunctional aspartokinase / homoserine dehydrogenase 1: A4G17_05630. Alternatively: L-Homoserine + NADP+ <=> L-Aspartate 4-semialdehyde + NADPH + H+ (R01775, EC 1.1.1.3). Catalysed by bifunctional aspartokinase / homoserine dehydrogenase 1: A4G17_05630.
(4) L-Homoserine => O-Succinyl-L-homoserine. Succinyl-CoA + L-Homoserine <=> CoA + O-Succinyl-L-homoserine (R01777, EC 2.3.1.46). Catalysed by homoserine O-acetyltransferase/O-succinyltransferase: A4G17_06535.
(5) O-Succinyl-L-homoserine => L-Cystathionine. O-Succinyl-L-homoserine + L-Cysteine <=> L-Cystathionine + Succinate (R03260, EC 2.5.1.48). Catalysed by cystathionine gamma-synthase: A4G17_07155.
(6) From the product of step 3: L-Homoserine => O-Phospho-L-homoserine. ATP + L-Homoserine <=> ADP + O-Phospho-L-homoserine (R01771, EC 2.7.1.39). Catalysed by homoserine kinase: A4G17_05625.
(7) O-Phospho-L-homoserine => L-Cystathionine. Reaction R13363. No gene is listed for this step.
(8) L-Cystathionine => L-Homocysteine. L-Cystathionine + H2O <=> L-Homocysteine + Ammonia + Pyruvate (R01286, EC 4.4.1.13). Catalysed by cysteine-S-conjugate beta-lyase: A4G17_05685.
(9) L-Homocysteine => L-Methionine. 5-Methyltetrahydrofolate + L-Homocysteine <=> Tetrahydrofolate + L-Methionine (R00946, EC 2.1.1.13). Catalysed by 5-methyltetrahydrofolate--homocysteine methyltransferase: A4G17_07815. Alternatively: 5-Methyltetrahydropteroyltri-L-glutamate + L-Homocysteine <=> Tetrahydropteroyltri-L-glutamate + L-Methionine (R04405, EC 2.1.1.14). Catalysed by 5-methyltetrahydropteroyltriglutamate--homocysteine methyltransferase: A4G17_09785.

Histidine biosynthesis, PRPP => histidine (module M00026, complete in this genome):
(1) 5-Phospho-alpha-D-ribose 1-diphosphate => 1-(5-Phospho-D-ribosyl)-ATP. 1-(5-Phospho-D-ribosyl)-ATP + Diphosphate <=> ATP + 5-Phospho-alpha-D-ribose 1-diphosphate (R01071, EC 2.4.2.17). Catalysed by ATP phosphoribosyltransferase: A4G17_00915.
(2) 1-(5-Phospho-D-ribosyl)-ATP => Phosphoribosyl-AMP. 1-(5-Phospho-D-ribosyl)-ATP + H2O <=> Phosphoribosyl-AMP + Diphosphate (R04035, EC 3.6.1.31). Catalysed by phosphoribosyl-AMP cyclohydrolase / phosphoribosyl-ATP pyrophosphohydrolase: A4G17_00860.
(3) Phosphoribosyl-AMP => 5-(5-Phospho-D-ribosylaminoformimino)-1-(5-phosphoribosyl)-imidazole-4-carboxamide. Phosphoribosyl-AMP + H2O <=> 5-(5-Phospho-D-ribosylaminoformimino)-1-(5-phosphoribosyl)-imidazole-4-carboxamide (R04037, EC 3.5.4.19). Catalysed by phosphoribosyl-AMP cyclohydrolase / phosphoribosyl-ATP pyrophosphohydrolase: A4G17_00860.
(4) 5-(5-Phospho-D-ribosylaminoformimino)-1-(5-phosphoribosyl)-imidazole-4-carboxamide <=> N-(5'-Phospho-D-1'-ribulosylformimino)-5-amino-1-(5''-phospho-D-ribosyl)-4-imidazolecarboxamide (R04640, EC 5.3.1.16). Catalysed by phosphoribosylformimino-5-aminoimidazole carboxamide ribotide isomerase: A4G17_00875.
(5) N-(5'-Phospho-D-1'-ribulosylformimino)-5-amino-1-(5''-phospho-D-ribosyl)-4-imidazolecarboxamide => D-erythro-1-(Imidazol-4-yl)glycerol 3-phosphate. N-(5'-Phospho-D-1'-ribulosylformimino)-5-amino-1-(5''-phospho-D-ribosyl)-4-imidazolecarboxamide + L-Glutamine <=> D-erythro-1-(Imidazol-4-yl)glycerol 3-phosphate + 1-(5'-Phosphoribosyl)-5-amino-4-imidazolecarboxamide + L-Glutamate (R04558, EC 4.3.2.10). Catalysed by imidazole glycerol-phosphate synthase subunit HisF: A4G17_00870; imidazole glycerol-phosphate synthase subunit HisH: A4G17_00885.
(6) D-erythro-1-(Imidazol-4-yl)glycerol 3-phosphate => 3-(Imidazol-4-yl)-2-oxopropyl phosphate. D-erythro-1-(Imidazol-4-yl)glycerol 3-phosphate <=> 3-(Imidazol-4-yl)-2-oxopropyl phosphate + H2O (R03457, EC 4.2.1.19). Catalysed by imidazoleglycerol-phosphate dehydratase / histidinol-phosphatase: A4G17_00895.
(7) 3-(Imidazol-4-yl)-2-oxopropyl phosphate => L-Histidinol phosphate. L-Histidinol phosphate + 2-Oxoglutarate <=> 3-(Imidazol-4-yl)-2-oxopropyl phosphate + L-Glutamate (R03243, EC 2.6.1.9). Catalysed by histidinol-phosphate aminotransferase: A4G17_00900, A4G17_07540.
(8) L-Histidinol phosphate => L-Histidinol. L-Histidinol phosphate + H2O <=> L-Histidinol + Orthophosphate (R03013, EC 3.1.3.15). Catalysed by imidazoleglycerol-phosphate dehydratase / histidinol-phosphatase: A4G17_00895.
(9) L-Histidinol => L-Histidinal. L-Histidinol + NAD+ <=> L-Histidinal + NADH + H+ (R03012, EC 1.1.1.23). Catalysed by histidinol dehydrogenase: A4G17_00905.
(10) L-Histidinal => L-Histidine. L-Histidinal + H2O + NAD+ <=> L-Histidine + NADH + H+ (R01163, EC 1.1.1.23). Catalysed by histidinol dehydrogenase: A4G17_00905.

Shikimate pathway, phosphoenolpyruvate + erythrose-4P => chorismate (module M00022, complete in this genome):
(1) Phosphoenolpyruvate + D-Erythrose 4-phosphate => 2-Dehydro-3-deoxy-D-arabino-heptonate 7-phosphate. Phosphoenolpyruvate + D-Erythrose 4-phosphate + H2O <=> 2-Dehydro-3-deoxy-D-arabino-heptonate 7-phosphate + Orthophosphate (R01826, EC 2.5.1.54). Catalysed by 3-deoxy-7-phosphoheptulonate synthase: A4G17_06370, A4G17_07675.
(2) 2-Dehydro-3-deoxy-D-arabino-heptonate 7-phosphate => 3-Dehydroquinate. 2-Dehydro-3-deoxy-D-arabino-heptonate 7-phosphate <=> 3-Dehydroquinate + Orthophosphate (R03083, EC 4.2.3.4). Catalysed by 3-dehydroquinate synthase: A4G17_09810.
(3) 3-Dehydroquinate => 3-Dehydroshikimate. 3-Dehydroquinate <=> 3-Dehydroshikimate + H2O (R03084, EC 4.2.1.10). Catalysed by 3-dehydroquinate dehydratase II: A4G17_03715.
(4) 3-Dehydroshikimate => Shikimate. Shikimate + NADP+ <=> 3-Dehydroshikimate + NADPH + H+ (R02413, EC 1.1.1.25). Catalysed by shikimate dehydrogenase: A4G17_05020.
(5) Shikimate => Shikimate 3-phosphate. ATP + Shikimate <=> ADP + Shikimate 3-phosphate (R02412, EC 2.7.1.71). Catalysed by shikimate kinase: A4G17_09815.
(6) Shikimate 3-phosphate => 5-O-(1-Carboxyvinyl)-3-phosphoshikimate. Phosphoenolpyruvate + Shikimate 3-phosphate <=> Orthophosphate + 5-O-(1-Carboxyvinyl)-3-phosphoshikimate (R03460, EC 2.5.1.19). Catalysed by 3-phosphoshikimate 1-carboxyvinyltransferase: A4G17_07555.
(7) 5-O-(1-Carboxyvinyl)-3-phosphoshikimate => Chorismate. 5-O-(1-Carboxyvinyl)-3-phosphoshikimate <=> Chorismate + Orthophosphate (R01714, EC 4.2.3.5). Catalysed by chorismate synthase: A4G17_08770.

Ornithine biosynthesis, glutamate => ornithine (module M00028, complete in this genome):
(1) L-Glutamate => N-Acetyl-L-glutamate. Acetyl-CoA + L-Glutamate <=> CoA + N-Acetyl-L-glutamate (R00259, EC 2.3.1.1). Catalysed by glutamate N-acetyltransferase / amino-acid N-acetyltransferase: A4G17_00995.
(2) N-Acetyl-L-glutamate => N-Acetyl-L-glutamate 5-phosphate. ATP + N-Acetyl-L-glutamate <=> ADP + N-Acetyl-L-glutamate 5-phosphate (R02649, EC 2.7.2.8). Catalysed by acetylglutamate kinase: A4G17_01000.
(3) N-Acetyl-L-glutamate 5-phosphate => N-Acetyl-L-glutamate 5-semialdehyde. N-Acetyl-L-glutamate 5-semialdehyde + Orthophosphate + NADP+ <=> N-Acetyl-L-glutamate 5-phosphate + NADPH + H+ (R03443, EC 1.2.1.38). Catalysed by N-acetyl-gamma-glutamyl-phosphate reductase: A4G17_00990.
(4) N-Acetyl-L-glutamate 5-semialdehyde => N-Acetylornithine. N-Acetylornithine + 2-Oxoglutarate <=> N-Acetyl-L-glutamate 5-semialdehyde + L-Glutamate (R02283, EC 2.6.1.11). Catalysed by acetylornithine/N-succinyldiaminopimelate aminotransferase: A4G17_01005.
(5) N-Acetylornithine => L-Ornithine. N-Acetylornithine + H2O <=> Acetate + L-Ornithine (R00669, EC 3.5.1.16). Catalysed by acetylornithine deacetylase: A4G17_06290. Alternatively: N-Acetylornithine + L-Glutamate <=> L-Ornithine + N-Acetyl-L-glutamate (R02282, EC 2.3.1.35). Catalysed by glutamate N-acetyltransferase / amino-acid N-acetyltransferase: A4G17_00995.

Glycolysis, core module involving three-carbon compounds (module M00002, complete in this genome):
(1) Glycerone phosphate <=> D-Glyceraldehyde 3-phosphate. D-Glyceraldehyde 3-phosphate <=> Glycerone phosphate (R01015, EC 5.3.1.1). Catalysed by triosephosphate isomerase (TIM): A4G17_02705.
(2) D-Glyceraldehyde 3-phosphate <=> 3-Phospho-D-glyceroyl phosphate. D-Glyceraldehyde 3-phosphate + Orthophosphate + NAD+ <=> 3-Phospho-D-glyceroyl phosphate + NADH + H+ (R01061, EC 1.2.1.12). Catalysed by glyceraldehyde 3-phosphate dehydrogenase (phosphorylating): A4G17_05820.
(3) 3-Phospho-D-glyceroyl phosphate <=> 3-Phospho-D-glycerate. ATP + 3-Phospho-D-glycerate <=> ADP + 3-Phospho-D-glyceroyl phosphate (R01512, EC 2.7.2.3). Catalysed by phosphoglycerate kinase: A4G17_05340.
(4) 3-Phospho-D-glycerate <=> 2-Phospho-D-glycerate. 2-Phospho-D-glycerate <=> 3-Phospho-D-glycerate (R01518, EC 5.4.2.11). Catalysed by 2,3-bisphosphoglycerate-dependent phosphoglycerate mutase: gpmA (A4G17_06500).
(5) 2-Phospho-D-glycerate <=> Phosphoenolpyruvate. 2-Phospho-D-glycerate <=> Phosphoenolpyruvate + H2O (R00658, EC 4.2.1.11). Catalysed by enolase 1/2/3: A4G17_04715.
(6) Phosphoenolpyruvate => Pyruvate. ATP + Pyruvate <=> ADP + Phosphoenolpyruvate (R00200, EC 2.7.1.40). Catalysed by pyruvate kinase: A4G17_05600.

Pentose phosphate pathway, non-oxidative phase, fructose-6P => ribose-5P (module M00007, complete in this genome):
(1) D-Fructose 6-phosphate + D-Glyceraldehyde 3-phosphate <=> D-Erythrose 4-phosphate + D-Xylulose 5-phosphate (R01067, EC 2.2.1.1). Catalysed by transketolase: A4G17_06155.
(2) D-Erythrose 4-phosphate + D-Fructose 6-phosphate <=> Sedoheptulose 7-phosphate + D-Glyceraldehyde 3-phosphate. Sedoheptulose 7-phosphate + D-Glyceraldehyde 3-phosphate <=> D-Erythrose 4-phosphate + D-Fructose 6-phosphate (R08575, EC 2.2.1.2). Catalysed by transaldolase: A4G17_00600.
(3) Sedoheptulose 7-phosphate + D-Glyceraldehyde 3-phosphate <=> D-Ribose 5-phosphate + D-Xylulose 5-phosphate (R01641, EC 2.2.1.1). Catalysed by transketolase: A4G17_06155.
(4) D-Xylulose 5-phosphate <=> D-Ribulose 5-phosphate. D-Ribulose 5-phosphate <=> D-Xylulose 5-phosphate (R01529, EC 5.1.3.1). Catalysed by ribulose-phosphate 3-epimerase: A4G17_04200.
(5) D-Ribulose 5-phosphate <=> D-Ribose 5-phosphate. D-Ribose 5-phosphate <=> D-Ribulose 5-phosphate (R01056, EC 5.3.1.6). Catalysed by ribose 5-phosphate isomerase A: A4G17_00965.

Serine biosynthesis, glycerate-3P => serine (module M00020, complete in this genome):
(1) 3-Phospho-D-glycerate <=> 3-Phosphonooxypyruvate. 3-Phospho-D-glycerate + NAD+ <=> 3-Phosphonooxypyruvate + NADH + H+ (R01513, EC 1.1.1.95). Catalysed by D-3-phosphoglycerate dehydrogenase / 2-oxoglutarate reductase: A4G17_00970.
(2) 3-Phosphonooxypyruvate <=> O-Phospho-L-serine. O-Phospho-L-serine + 2-Oxoglutarate <=> 3-Phosphonooxypyruvate + L-Glutamate (R04173, EC 2.6.1.52). Catalysed by phosphoserine aminotransferase: A4G17_07530.
(3) O-Phospho-L-serine => L-Serine. O-Phospho-L-serine + H2O <=> L-Serine + Orthophosphate (R00582, EC 3.1.3.3). Catalysed by phosphoserine phosphatase: A4G17_04755.

Citrate cycle, first carbon oxidation, oxaloacetate => 2-oxoglutarate (module M00010, complete in this genome):
(1) Oxaloacetate + Acetyl-CoA => Citrate. Citrate + CoA <=> Acetyl-CoA + H2O + Oxaloacetate (R00351, EC 2.3.3.1). Catalysed by citrate synthase: A4G17_07480.
(2) Citrate => Isocitrate. Citrate <=> cis-Aconitate + H2O (R01325, EC 4.2.1.3). Catalysed by aconitate hydratase 2 / 2-methylisocitrate dehydratase: A4G17_07475. Then: Isocitrate <=> cis-Aconitate + H2O (R01900, EC 4.2.1.3). Catalysed by aconitate hydratase 2 / 2-methylisocitrate dehydratase: A4G17_07475. Alternatively: Citrate <=> Isocitrate (R01324, EC 4.2.1.3). Catalysed by aconitate hydratase 2 / 2-methylisocitrate dehydratase: A4G17_07475.
(3) Isocitrate => 2-Oxoglutarate. Isocitrate + NADP+ <=> Oxalosuccinate + NADPH + H+ (R01899, EC 1.1.1.42). Catalysed by isocitrate dehydrogenase: A4G17_07470. Then: Oxalosuccinate <=> 2-Oxoglutarate + CO2 (R00268, EC 1.1.1.42). Catalysed by isocitrate dehydrogenase: A4G17_07470. Alternatively: Isocitrate + NADP+ <=> 2-Oxoglutarate + CO2 + NADPH + H+ (R00267, EC 1.1.1.42). Catalysed by isocitrate dehydrogenase: A4G17_07470.

Proline biosynthesis, glutamate => proline (module M00015, complete in this genome):
(1) L-Glutamate => L-Glutamyl 5-phosphate. ATP + L-Glutamate <=> ADP + L-Glutamyl 5-phosphate (R00239, EC 2.7.2.11). Catalysed by glutamate 5-kinase: A4G17_08640.
(2) L-Glutamyl 5-phosphate => L-Glutamate 5-semialdehyde. L-Glutamate 5-semialdehyde + Orthophosphate + NADP+ <=> L-Glutamyl 5-phosphate + NADPH + H+ (R03313, EC 1.2.1.41). Catalysed by glutamate-5-semialdehyde dehydrogenase: A4G17_03230.
(3) L-Glutamate 5-semialdehyde => (S)-1-Pyrroline-5-carboxylate. L-Glutamate 5-semialdehyde <=> (S)-1-Pyrroline-5-carboxylate + H2O (R03314). Non-enzymatic.
(4) (S)-1-Pyrroline-5-carboxylate => L-Proline. L-Proline + NADP+ <=> (S)-1-Pyrroline-5-carboxylate + NADPH + H+ (R01251, EC 1.5.1.2). Catalysed by pyrroline-5-carboxylate reductase: A4G17_05765.

Arginine biosynthesis, ornithine => arginine (module M00844, complete in this genome):
(1) Carbamoyl phosphate + L-Ornithine => L-Citrulline. Carbamoyl phosphate + L-Ornithine <=> Orthophosphate + L-Citrulline (R01398, EC 2.1.3.3). Catalysed by ornithine carbamoyltransferase: A4G17_08960.
(2) L-Citrulline + L-Aspartate => N-(L-Arginino)succinate. ATP + L-Citrulline + L-Aspartate <=> AMP + Diphosphate + N-(L-Arginino)succinate (R01954, EC 6.3.4.5). Catalysed by argininosuccinate synthase: A4G17_06675.
(3) N-(L-Arginino)succinate => L-Arginine + Fumarate. N-(L-Arginino)succinate <=> Fumarate + L-Arginine (R01086, EC 4.3.2.1). Catalysed by argininosuccinate lyase: A4G17_00240.

Cysteine biosynthesis, serine => cysteine (module M00021, complete in this genome):
(1) L-Serine => O-Acetyl-L-serine. L-Serine + Acetyl-CoA <=> O-Acetyl-L-serine + CoA (R00586, EC 2.3.1.30). Catalysed by serine O-acetyltransferase: A4G17_04195.
(2) O-Acetyl-L-serine + Hydrogen sulfide => L-Cysteine. O-Acetyl-L-serine + Hydrogen sulfide <=> L-Cysteine + Acetate (R00897, EC 2.5.1.47). Catalysed by cysteine synthase: A4G17_00220.

Phenylalanine biosynthesis, chorismate => phenylpyruvate => phenylalanine (module M00024, partly present):
(1) Chorismate <=> Prephenate (R01715, EC 5.4.99.5). Catalysed by chorismate mutase / prephenate dehydratase: A4G17_05125; chorismate mutase / prephenate dehydrogenase: A4G17_06375.
(2) Prephenate => Phenylpyruvate. Prephenate <=> Phenylpyruvate + H2O + CO2 (R01373, EC 4.2.1.51). Catalysed by chorismate mutase / prephenate dehydratase: A4G17_05125.
(3) Phenylpyruvate => L-Phenylalanine. L-Phenylalanine + 2-Oxoglutarate <=> Phenylpyruvate + L-Glutamate (R00694, EC 2.6.1.1, 2.6.1.9). Catalysed by aspartate aminotransferase: A4G17_07445; histidinol-phosphate aminotransferase: A4G17_00900, A4G17_07540.

Tyrosine biosynthesis, chorismate => HPP => tyrosine (module M00025, partly present):
(1) Chorismate => Prephenate. Reaction R01715 (A4G17_05125, A4G17_06375), as in step 1 of module M00024.
(2) Prephenate => 3-(4-Hydroxyphenyl)pyruvate. Prephenate + NAD+ <=> 3-(4-Hydroxyphenyl)pyruvate + CO2 + NADH + H+ (R01728, EC 1.3.1.12). Catalysed by chorismate mutase / prephenate dehydrogenase: A4G17_06375.
(3) 3-(4-Hydroxyphenyl)pyruvate => L-Tyrosine. L-Tyrosine + 2-Oxoglutarate <=> 3-(4-Hydroxyphenyl)pyruvate + L-Glutamate (R00734, EC 2.6.1.1, 2.6.1.9). Catalysed by aspartate aminotransferase: A4G17_07445; histidinol-phosphate aminotransferase: A4G17_00900, A4G17_07540.

Isoleucine biosynthesis, pyruvate => 2-oxobutanoate (module M00535, partly present):
(1) Pyruvate => (R)-2-Methylmalate. Reaction R07399. No gene is listed for this step.
(2) (R)-2-Methylmalate => 2-Methylmaleate. (R)-2-Methylmalate <=> 2-Methylmaleate + H2O (R03896, EC 4.2.1.35). Catalysed by 3-isopropylmalate/(R)-2-methylmalate dehydratase large subunit: A4G17_09400; 3-isopropylmalate/(R)-2-methylmalate dehydratase small subunit: A4G17_09395.
(3) 2-Methylmaleate => D-erythro-3-Methylmalate. 2-Methylmaleate + H2O <=> D-erythro-3-Methylmalate (R03898, EC 4.2.1.35). Catalysed by 3-isopropylmalate/(R)-2-methylmalate dehydratase large subunit: A4G17_09400; 3-isopropylmalate/(R)-2-methylmalate dehydratase small subunit: A4G17_09395.
(4) D-erythro-3-Methylmalate => 2-Oxobutanoate. 2-Oxobutanoate + CO2 + NADH + H+ <=> D-erythro-3-Methylmalate + NAD+ (R00994, EC 1.1.1.85). Catalysed by 3-isopropylmalate dehydrogenase: A4G17_07850.

Cysteine biosynthesis, methionine => cysteine (module M00609, partly present):
(1) L-Methionine => S-Adenosyl-L-methionine. Orthophosphate + Diphosphate + S-Adenosyl-L-methionine <=> ATP + L-Methionine + H2O (R00177, EC 2.5.1.6). Catalysed by S-adenosylmethionine synthetase: A4G17_06300.
(2) S-Adenosyl-L-methionine => S-Adenosyl-L-homocysteine. Reaction R10404. No gene is listed for this step.
(3) S-Adenosyl-L-homocysteine => S-Ribosyl-L-homocysteine. S-Adenosyl-L-homocysteine + H2O <=> S-Ribosyl-L-homocysteine + Adenine (R00194, EC 3.2.2.9). Catalysed by adenosylhomocysteine nucleosidase: A4G17_02435.
(4) S-Ribosyl-L-homocysteine => L-Homocysteine. S-Ribosyl-L-homocysteine <=> (S)-4,5-Dihydroxypentane-2,3-dione + L-Homocysteine (R01291, EC 4.4.1.21). Catalysed by S-ribosylhomocysteine lyase: A4G17_04795.
(5) L-Homocysteine => L-Cystathionine. Reaction R10305. No gene is listed for this step.
(6) L-Cystathionine => L-Cysteine. Reaction R01001. No gene is listed for this step.

Formaldehyde assimilation, ribulose monophosphate pathway (module M00345, partly present):
(1) D-Ribulose 5-phosphate + Formaldehyde <=> D-arabino-Hex-3-ulose 6-phosphate. Reaction R05338. No gene is listed for this step.
(2) D-arabino-Hex-3-ulose 6-phosphate <=> D-Fructose 6-phosphate. Reaction R05339. No gene is listed for this step.
(3) D-Fructose 6-phosphate <=> D-Fructose 1,6-bisphosphate. ATP + D-Fructose 6-phosphate <=> ADP + D-Fructose 1,6-bisphosphate (R00756, EC 2.7.1.11). Catalysed by 6-phosphofructokinase 1: A4G17_05055.
(4) D-Fructose 1,6-bisphosphate <=> D-Glyceraldehyde 3-phosphate. D-Fructose 1,6-bisphosphate <=> Glycerone phosphate + D-Glyceraldehyde 3-phosphate (R01068, EC 4.1.2.13). Catalysed by fructose-bisphosphate aldolase, class II: A4G17_05345.

Further reactions:
N-Acetyl-L-citrulline => L-Citrulline. N-Acetyl-L-citrulline + H2O <=> Acetate + L-Citrulline (R09107, EC 3.5.1.16). Catalysed by acetylornithine deacetylase: A4G17_06290.
L-Threonine => 2-Oxobutanoate. L-Threonine <=> 2-Oxobutanoate + Ammonia (R00996, EC 4.3.1.19). Catalysed by threonine dehydratase: A4G17_00955.
Indoleglycerol phosphate => L-Tryptophan. L-Serine + Indoleglycerol phosphate <=> L-Tryptophan + D-Glyceraldehyde 3-phosphate + H2O (R02722, EC 4.2.1.20). Catalysed by tryptophan synthase beta chain: A4G17_01690.
L-Arginine => L-Ornithine + Urea. L-Arginine + H2O <=> L-Ornithine + Urea (R00551, EC 3.5.3.1). Catalysed by arginase: A4G17_03905.
O-Phospho-L-homoserine => L-Threonine. O-Phospho-L-homoserine + H2O <=> L-Threonine + Orthophosphate (R01466, EC 4.2.3.1). Catalysed by threonine synthase: A4G17_03825.
L-Arogenate => L-Phenylalanine. L-Arogenate <=> L-Phenylalanine + H2O + CO2 (R00691, EC 4.2.1.51). Catalysed by chorismate mutase / prephenate dehydratase: A4G17_05125.
D-Ribose 5-phosphate => 5-Phospho-alpha-D-ribose 1-diphosphate. ATP + D-Ribose 5-phosphate <=> AMP + 5-Phospho-alpha-D-ribose 1-diphosphate (R01049, EC 2.7.6.1). Catalysed by ribose-phosphate pyrophosphokinase: A4G17_08605.
L-Aspartate 4-semialdehyde => L-2,4-Diaminobutanoate. L-Glutamate + L-Aspartate 4-semialdehyde <=> 2-Oxoglutarate + L-2,4-Diaminobutanoate (R06977, EC 2.6.1.76). Catalysed by diaminobutyrate-2-oxoglutarate transaminase: A4G17_01320.
3-Methyl-2-oxobutanoic acid => alpha-Isopropylmalate. alpha-Isopropylmalate + CoA <=> Acetyl-CoA + 3-Methyl-2-oxobutanoic acid + H2O (R01213, EC 2.3.3.13). Catalysed by 2-isopropylmalate synthase: A4G17_04545.
alpha-Isopropylmalate => (2R,3S)-3-Isopropylmalate. (2R,3S)-3-Isopropylmalate <=> alpha-Isopropylmalate (R10170, EC 4.2.1.33). Catalysed by 3-isopropylmalate/(R)-2-methylmalate dehydratase large subunit: A4G17_09400; 3-isopropylmalate/(R)-2-methylmalate dehydratase small subunit: A4G17_09395.
(2R,3S)-3-Isopropylmalate => 4-Methyl-2-oxopentanoate. (2R,3S)-3-Isopropylmalate + NAD+ <=> 4-Methyl-2-oxopentanoate + CO2 + NADH + H+ (R10052, EC 1.1.1.85). Catalysed by 3-isopropylmalate dehydrogenase: A4G17_07850.
L-Aspartate <=> Oxaloacetate. L-Aspartate + 2-Oxoglutarate <=> Oxaloacetate + L-Glutamate (R00355, EC 2.6.1.1). Catalysed by aspartate aminotransferase: A4G17_07445.
L-Aspartate => L-Asparagine. ATP + L-Aspartate + Ammonia <=> AMP + Diphosphate + L-Asparagine (R00483, EC 6.3.1.1). Catalysed by aspartate--ammonia ligase: A4G17_03120.
L-Glutamate => L-Glutamine. ATP + L-Glutamate + Ammonia <=> ADP + Orthophosphate + L-Glutamine (R00253, EC 6.3.1.2). Catalysed by glutamine synthetase: A4G17_03285.
Glycine <=> L-Serine. 5,10-Methylenetetrahydrofolate + Glycine + H2O <=> Tetrahydrofolate + L-Serine (R00945, EC 2.1.2.1). Catalysed by glycine hydroxymethyltransferase: glyA (A4G17_08950).
L-Serine => Pyruvate. L-Serine <=> Pyruvate + Ammonia (R00220, EC 4.3.1.17, 4.3.1.19). Catalysed by L-serine dehydratase: A4G17_06670; threonine dehydratase: A4G17_00955.
(S)-1-Pyrroline-5-carboxylate => L-Proline. L-Proline + NAD+ <=> (S)-1-Pyrroline-5-carboxylate + NADH + H+ (R01248, EC 1.5.1.2). Catalysed by pyrroline-5-carboxylate reductase: A4G17_05765.
O-Phospho-L-serine => L-Cysteine. O-Phospho-L-serine + Hydrogen sulfide <=> L-Cysteine + Orthophosphate (R07274, EC 2.5.1.47). Catalysed by cysteine synthase: A4G17_00220.
L-Histidinol => L-Histidine. L-Histidinol + 2 NAD+ + H2O <=> L-Histidine + 2 NADH + 2 H+ (R01158, EC 1.1.1.23). Catalysed by histidinol dehydrogenase: A4G17_00905.
L-Leucine <=> 4-Methyl-2-oxopentanoate. L-Leucine + 2-Oxoglutarate <=> 4-Methyl-2-oxopentanoate + L-Glutamate (R01090, EC 2.6.1.42). Catalysed by branched-chain amino acid aminotransferase: A4G17_05555.

Modules complete in this genome:
Valine/isoleucine biosynthesis, pyruvate => valine / 2-oxobutanoate => isoleucine (M00019)
Serine biosynthesis, glycerate-3P => serine (M00020)
Cysteine biosynthesis, serine => cysteine (M00021)
Shikimate pathway, phosphoenolpyruvate + erythrose-4P => chorismate (M00022)
Histidine biosynthesis, PRPP => histidine (M00026)
Ornithine biosynthesis, glutamate => ornithine (M00028)
Citrate cycle, first carbon oxidation, oxaloacetate => 2-oxoglutarate (M00010)
Glycolysis, core module involving three-carbon compounds (M00002)
PRPP biosynthesis, ribose-5P => PRPP (M00005)
Pentose phosphate pathway, non-oxidative phase, fructose-6P => ribose-5P (M00007)
Proline biosynthesis, glutamate => proline (M00015)
Lysine biosynthesis, succinyl-DAP pathway, aspartate => lysine (M00016)
Methionine biosynthesis, aspartate => homoserine => methionine (M00017)
Threonine biosynthesis, aspartate => homoserine => threonine (M00018)
Isoleucine biosynthesis, threonine => 2-oxobutanoate => isoleucine (M00570)
Leucine biosynthesis, 2-oxoisovalerate => 2-oxoisocaproate (M00432)
Arginine biosynthesis, ornithine => arginine (M00844)
